One subsystem of AGORA2 Enterococcus faecium UAA1025, a genome-scale metabolic model of Enterococcus faecium UAA1025, version 2.01: 10 reactions and 15 genes.

reaction | equation | compartment | EC | gene rule | PMID
6-phospho-beta-galactosidase | H2O + Lactose 6-phosphate <-> 6-Phospho-D-galactose + D-glucose | cytosol | 3.2.1.85 | - | -
6-phospho-beta-galactosidase | H2O + Lactose 6-phosphate <-> 6-Phospho-D-galactose + beta D-glucose | cytosol | 3.2.1.85 | U9Y_RS06745 or U9Y_RS04125 | -
galactose-6-phosphate isomerase | 6-Phospho-D-galactose <-> D-Tagatose 6-phosphate | cytosol | 5.3.1.26 | U9Y_RS06795 or U9Y_RS06800 | -
b-galactosidase | H2O + Lactose -> D-Galactose + D-glucose | cytosol | 3.2.1.23 | U9Y_RS14465 or U9Y_RS14470 | -
Galactokinase | ATP + D-Galactose -> ADP + D-galactopyranose 1-phosphate + H+ | cytosol | 2.7.1.6 | U9Y_RS11565 | -
Galactose-1-Phosphate Uridylyltransferase | D-galactopyranose 1-phosphate + H+ + UTP <-> Diphosphate + UDP-D-galactose(2-) | cytosol | 2.7.7.10, 2.7.7.64 | U9Y_RS13985 | -
UDPglucose 4-Epimerase | UDPglucose <-> UDP-D-galactose(2-) | cytosol | 5.1.3.2 | U9Y_RS13560 or U9Y_RS13980 | -
UDPglucose-Hexose-1-Phosphate Uridylyltransferase | D-galactopyranose 1-phosphate + UDPglucose <-> D-Glucose 1-phosphate + UDP-D-galactose(2-) | cytosol | 2.7.7.12 | - | -
UTP-Glucose-1-Phosphate Uridylyltransferase | D-Glucose 1-phosphate + H+ + UTP <-> Diphosphate + UDPglucose | cytosol | 2.7.7.9 | U9Y_RS07455 or U9Y_RS17890 | -
Tagatose-bisphosphate aldolase | D-Tagatose 1,6-biphosphate <-> Dihydroxyacetone phosphate + Glyceraldehyde 3-phosphate | cytosol | 4.1.2.40 | U9Y_RS17570 or U9Y_RS06810 or U9Y_RS17555 | -

Genes: U9Y_RS06745, U9Y_RS04125, U9Y_RS06795, U9Y_RS06800, U9Y_RS11565, U9Y_RS13985, U9Y_RS07455, U9Y_RS17890, U9Y_RS14465, U9Y_RS14470, U9Y_RS17570, U9Y_RS06810, U9Y_RS17555, U9Y_RS13560, U9Y_RS13980

Subsystem: Galactose metabolism